A KEGG organism pathway
Organism: Burkholderia pseudomallei MSHR520 (Prokaryotes > Bacteria > Betaproteobacteria > Burkholderia)
Derived from the reference map by orthology, which does not show that the pathway is active here.

Reaction sequence 1 (genes listed for only part of it):
Step 1: GTP => Formamidopyrimidine nucleoside triphosphate. GTP + H2O <=> Formamidopyrimidine nucleoside triphosphate (R00428, EC 3.5.4.16). Catalysed by GTP cyclohydrolase IA: BBX_3702, BBX_3987, folE (BBX_5041); GTP cyclohydrolase IB: BBX_4052, folE2 (BBX_4326).
Step 2: Formamidopyrimidine nucleoside triphosphate => 2,5-Diaminopyrimidine nucleoside triphosphate. Formamidopyrimidine nucleoside triphosphate + H2O <=> 2,5-Diaminopyrimidine nucleoside triphosphate + Formate (R05046, EC 3.5.4.16). Catalysed by GTP cyclohydrolase IA: BBX_3702, BBX_3987, folE; GTP cyclohydrolase IB: BBX_4052, folE2.
Step 3: 2,5-Diaminopyrimidine nucleoside triphosphate <=> 2,5-Diamino-6-(5'-triphosphoryl-3',4'-trihydroxy-2'-oxopentyl)-amino-4-oxopyrimidine (R05048, EC 3.5.4.16). Catalysed by GTP cyclohydrolase IA: BBX_3702, BBX_3987, folE; GTP cyclohydrolase IB: BBX_4052, folE2.
Step 4: 2,5-Diamino-6-(5'-triphosphoryl-3',4'-trihydroxy-2'-oxopentyl)-amino-4-oxopyrimidine => 7,8-Dihydroneopterin 3'-triphosphate. 7,8-Dihydroneopterin 3'-triphosphate + H2O <=> 2,5-Diamino-6-(5'-triphosphoryl-3',4'-trihydroxy-2'-oxopentyl)-amino-4-oxopyrimidine (R04639, EC 3.5.4.16). Catalysed by GTP cyclohydrolase IA: BBX_3702, BBX_3987, folE; GTP cyclohydrolase IB: BBX_4052, folE2.
Step 5: 7,8-Dihydroneopterin 3'-triphosphate => Dihydroneopterin phosphate. 7,8-Dihydroneopterin 3'-triphosphate + H2O <=> Dihydroneopterin phosphate + Diphosphate (R04638, EC 3.6.1.67). Catalysed by dihydroneopterin triphosphate diphosphatase: BBX_3306.
Step 6: Dihydroneopterin phosphate => 7,8-Dihydroneopterin. Reaction R04621. No gene is listed for this step.
Alternative to steps 5-6: 7,8-Dihydroneopterin 3'-triphosphate => 7,8-Dihydroneopterin. 7,8-Dihydroneopterin 3'-triphosphate + 3 H2O <=> 7,8-Dihydroneopterin + 3 Orthophosphate (R04620, EC 3.1.3.1). Catalysed by alkaline phosphatase: BBX_11, BBX_12.
Step 7: 7,8-Dihydroneopterin => 6-(Hydroxymethyl)-7,8-dihydropterin. 7,8-Dihydroneopterin <=> Glycolaldehyde + 6-(Hydroxymethyl)-7,8-dihydropterin (R03504, EC 4.1.2.25). Catalysed by 7,8-dihydroneopterin aldolase/epimerase/oxygenase: BBX_3835, BBX_58.
Step 8: 6-(Hydroxymethyl)-7,8-dihydropterin => 6-Hydroxymethyl-7,8-dihydropterin diphosphate. ATP + 6-(Hydroxymethyl)-7,8-dihydropterin <=> AMP + 6-Hydroxymethyl-7,8-dihydropterin diphosphate (R03503, EC 2.7.6.3). Catalysed by 2-amino-4-hydroxy-6-hydroxymethyldihydropteridine diphosphokinase: folK (BBX_1022).
Step 9: From the product of step 7: 6-(Hydroxymethyl)-7,8-dihydropterin => Dihydropteroate. 6-(Hydroxymethyl)-7,8-dihydropterin + 4-Aminobenzoate <=> Dihydropteroate + H2O (R03066, EC 2.5.1.15). Catalysed by dihydropteroate synthase: folP (BBX_2599).
Step 10: From the product of step 8: 6-Hydroxymethyl-7,8-dihydropterin diphosphate => Dihydropteroate. 6-Hydroxymethyl-7,8-dihydropterin diphosphate + 4-Aminobenzoate <=> Diphosphate + Dihydropteroate (R03067, EC 2.5.1.15). Catalysed by dihydropteroate synthase: folP.
Step 11: Dihydropteroate => Dihydrofolate. ATP + Dihydropteroate + L-Glutamate <=> ADP + Orthophosphate + Dihydrofolate (R02237, EC 6.3.2.12, 6.3.2.17). Catalysed by dihydrofolate synthase / folylpolyglutamate synthase: folC (BBX_4214).
Step 12: Dihydrofolate <=> Tetrahydrofolate. Tetrahydrofolate + NAD+ <=> Dihydrofolate + NADH + H+ (R00936, EC 1.5.1.3). Catalysed by dihydrofolate reductase: BBX_1361. Alternatively: Tetrahydrofolate + NADP+ <=> Dihydrofolate + NADPH + H+ (R00939, EC 1.5.1.3). Catalysed by dihydrofolate reductase: BBX_1361.

Reaction sequence 2:
Step 1: GTP => Formamidopyrimidine nucleoside triphosphate. Reaction R00428 (BBX_3702, BBX_3987, folE, BBX_4052, folE2), as in step 1 of reaction sequence 1.
Step 2: Formamidopyrimidine nucleoside triphosphate => 2,5-Diaminopyrimidine nucleoside triphosphate. Reaction R05046 (BBX_3702, BBX_3987, folE, BBX_4052, folE2), as in step 2 of reaction sequence 1.
Step 3: 2,5-Diaminopyrimidine nucleoside triphosphate => 2,5-Diamino-6-(5'-triphosphoryl-3',4'-trihydroxy-2'-oxopentyl)-amino-4-oxopyrimidine. Reaction R05048 (BBX_3702, BBX_3987, folE, BBX_4052, folE2), as in step 3 of reaction sequence 1.
Step 4: 2,5-Diamino-6-(5'-triphosphoryl-3',4'-trihydroxy-2'-oxopentyl)-amino-4-oxopyrimidine => 7,8-Dihydroneopterin 3'-triphosphate. Reaction R04639 (BBX_3702, BBX_3987, folE, BBX_4052, folE2), as in step 4 of reaction sequence 1.
Step 5: 7,8-Dihydroneopterin 3'-triphosphate => 6-Carboxy-5,6,7,8-tetrahydropterin. 7,8-Dihydroneopterin 3'-triphosphate + H2O <=> 6-Carboxy-5,6,7,8-tetrahydropterin + Acetaldehyde + Triphosphate (R09959, EC 4.1.2.50). Catalysed by 6-pyruvoyltetrahydropterin/6-carboxytetrahydropterin synthase: queD (BBX_204), BBX_4048.
Step 6: 6-Carboxy-5,6,7,8-tetrahydropterin => 7-Carboxy-7-carbaguanine. 6-Carboxy-5,6,7,8-tetrahydropterin <=> 7-Carboxy-7-carbaguanine + Ammonia (R10002, EC 4.3.99.3). Catalysed by 7-carboxy-7-deazaguanine synthase: BBX_205.
Step 7: 7-Carboxy-7-carbaguanine => 7-Cyano-7-carbaguanine. 2 ATP + Ammonia + 7-Carboxy-7-carbaguanine <=> 2 AMP + 2 Diphosphate + 7-Cyano-7-carbaguanine (R09978, EC 6.3.4.20). Catalysed by 7-cyano-7-deazaguanine synthase: queC (BBX_206).
Step 8: 7-Cyano-7-carbaguanine => 7-Aminomethyl-7-carbaguanine. 7-Aminomethyl-7-carbaguanine + 2 NADP+ <=> 7-Cyano-7-carbaguanine + 2 NADPH + 2 H+ (R07605, EC 1.7.1.13). Catalysed by 7-cyano-7-deazaguanine reductase: queF (BBX_3319).

Reaction sequence 3:
Step 1: GTP => (8S)-3',8-Cyclo-7,8-dihydroguanosine 5'-triphosphate. GTP + S-Adenosyl-L-methionine + Reduced acceptor <=> (8S)-3',8-Cyclo-7,8-dihydroguanosine 5'-triphosphate + 5'-Deoxyadenosine + L-Methionine + Acceptor (R09394, EC 4.1.99.22). Catalysed by GTP 3',8-cyclase: moaA (BBX_1389).
Step 2: (8S)-3',8-Cyclo-7,8-dihydroguanosine 5'-triphosphate => Precursor Z. (8S)-3',8-Cyclo-7,8-dihydroguanosine 5'-triphosphate + H2O <=> Precursor Z + Diphosphate (R11372, EC 4.6.1.17). Catalysed by cyclic pyranopterin monophosphate synthase: moaC (BBX_3188).
Step 3: Precursor Z => Molybdopterin. Precursor Z + 2 Thiocarboxy-[sulfur-carrier protein] <=> Molybdopterin + 2 Sulfur-carrier protein (R09395, EC 2.8.1.12). Catalysed by molybdopterin synthase catalytic subunit: BBX_1962.
Step 4: Molybdopterin => Adenylated molybdopterin. ATP + Molybdopterin <=> Diphosphate + Adenylated molybdopterin (R09726, EC 2.7.7.75). Catalysed by molybdopterin adenylyltransferase: mog (BBX_1357).
Step 5: Adenylated molybdopterin => Molybdoenzyme molybdenum cofactor. Adenylated molybdopterin + Molybdate <=> Molybdoenzyme molybdenum cofactor + AMP + H2O (R09735, EC 2.10.1.1). Catalysed by molybdopterin molybdotransferase: BBX_1387, BBX_1960.

Further reactions:
GTP => 2,5-Diamino-6-(5-phospho-D-ribosylamino)pyrimidin-4(3H)-one. GTP + 4 H2O <=> Formate + 2,5-Diamino-6-(5-phospho-D-ribosylamino)pyrimidin-4(3H)-one + 2 Orthophosphate (R00425, EC 3.5.4.25). Catalysed by GTP cyclohydrolase II: BBX_3573, ribA (BBX_6012); 3,4-dihydroxy 2-butanone 4-phosphate synthase / GTP cyclohydrolase II: ribB (BBX_1220).
7,8-Dihydroneopterin 3'-triphosphate => 6-Pyruvoyltetrahydropterin. 7,8-Dihydroneopterin 3'-triphosphate <=> 6-Pyruvoyltetrahydropterin + Triphosphate (R04286, EC 4.2.3.12). Catalysed by 6-pyruvoyltetrahydropterin/6-carboxytetrahydropterin synthase: queD, BBX_4048.
7,8-Dihydroneopterin => 7,8-Dihydroxanthopterin. 7,8-Dihydroneopterin + Oxygen <=> 7,8-Dihydroxanthopterin + Formate + Glycolaldehyde (R11037, EC 1.13.11.81). Catalysed by 7,8-dihydroneopterin aldolase/epimerase/oxygenase: BBX_3835, BBX_58.
7,8-Dihydroneopterin <=> 7,8-Dihydromonapterin (R11073, EC 5.1.99.8). Catalysed by 7,8-dihydroneopterin aldolase/epimerase/oxygenase: BBX_3835, BBX_58.
Dihydrofolate <=> Folate. Dihydrofolate + NAD+ <=> Folate + NADH + H+ (R02235, EC 1.5.1.3). Catalysed by dihydrofolate reductase: BBX_1361.
Folate => Tetrahydrofolate. Tetrahydrofolate + 2 NAD+ <=> Folate + 2 NADH + 2 H+ (R00937, EC 1.5.1.3). Catalysed by dihydrofolate reductase: BBX_1361.
Tetrahydrofolate <=> THF-L-glutamate. ATP + Tetrahydrofolate + L-Glutamate <=> ADP + Orthophosphate + THF-L-glutamate (R00942, EC 6.3.2.17). Catalysed by dihydrofolate synthase / folylpolyglutamate synthase: folC.
Folate => Tetrahydrofolate. Tetrahydrofolate + 2 NADP+ <=> Folate + 2 NADPH + 2 H+ (R00940, EC 1.5.1.3). Catalysed by dihydrofolate reductase: BBX_1361.
Dihydrofolate <=> Folate. Dihydrofolate + NADP+ <=> Folate + NADPH + H+ (R02236, EC 1.5.1.3). Catalysed by dihydrofolate reductase: BBX_1361.
Tetrahydrobiopterin => 4a-Hydroxytetrahydrobiopterin. L-Phenylalanine + Tetrahydrobiopterin + Oxygen <=> L-Tyrosine + 4a-Hydroxytetrahydrobiopterin (R07211, EC 1.14.16.1). Catalysed by phenylalanine-4-hydroxylase: phhA (BBX_344).
4a-Hydroxytetrahydrobiopterin => Dihydrobiopterin. 4a-Hydroxytetrahydrobiopterin <=> Dihydrobiopterin + H2O (R04734, EC 4.2.1.96). Catalysed by 4a-hydroxytetrahydrobiopterin dehydratase: pcbD1 (BBX_343).
7,8-Dihydrobiopterin => Tetrahydrobiopterin. Tetrahydrobiopterin + NADP+ <=> 7,8-Dihydrobiopterin + NADPH + H+ (R11765, EC 1.5.1.3). Catalysed by dihydrofolate reductase: BBX_1361.
Molybdoenzyme molybdenum cofactor => Guanylyl molybdenum cofactor. Molybdoenzyme molybdenum cofactor + GTP <=> Guanylyl molybdenum cofactor + Diphosphate (R11581, EC 2.7.7.77). Catalysed by molybdenum cofactor guanylyltransferase: mobA (BBX_1388).
Molybdoenzyme molybdenum cofactor => Cytidylyl molybdenum cofactor. Molybdoenzyme molybdenum cofactor + CTP <=> Cytidylyl molybdenum cofactor + Diphosphate (R11582, EC 2.7.7.76). Catalysed by molybdenum cofactor cytidylyltransferase: BBX_3668.
Chorismate => 4-Amino-4-deoxychorismate. Chorismate + L-Glutamine <=> 4-Amino-4-deoxychorismate + L-Glutamate (R01716, EC 2.6.1.85). Catalysed by para-aminobenzoate synthetase / 4-amino-4-deoxychorismate lyase: pabB (BBX_1019).
4-Amino-4-deoxychorismate => 4-Aminobenzoate. 4-Amino-4-deoxychorismate <=> 4-Aminobenzoate + Pyruvate (R05553, EC 4.1.3.38). Catalysed by para-aminobenzoate synthetase / 4-amino-4-deoxychorismate lyase: pabB.
THF-polyglutamate <=> THF-polyglutamate. ATP + THF-polyglutamate(n) + L-Glutamate <=> ADP + Orthophosphate + THF-polyglutamate(n+1) (R04241, EC 6.3.2.17). Catalysed by dihydrofolate synthase / folylpolyglutamate synthase: folC.

The pathway described above: Folate biosynthesis - Burkholderia pseudomallei MSHR520
KEGG pathway bpsd00790
Class: Metabolism > Metabolism of cofactors and vitamins

Modules complete in this genome:
Tetrahydrofolate biosynthesis, GTP => THF (M00126)
Molybdenum cofactor biosynthesis, GTP => molybdenum cofactor (M00880)
PreQ1 biosynthesis, GTP => 7-Aminomethyl-7-deazaguanine (M00988)
